Streptomycin biosynthesis - Mycobacterium tuberculosis CDC1551
KEGG pathway mtc00521
Organism: Mycobacterium tuberculosis CDC1551 (Prokaryotes > Bacteria > Actinomycetota > Mycobacterium)
The steps and any description are KEGG's general ones. This genome's genes are matched to them by orthology.
Class: Metabolism > Biosynthesis of other secondary metabolites

Streptomycin is an aminocyclitol-aminoglycoside antibiotic produced by Streptomyces griseus. Streptomycin consists of aminocyclitol (streptidine), 6-deoxyhexose (streptose), and N-methyl-L-glucosamine moieties, which are formed by independent biosynthetic pathways. All of the moieties are derived from D-glucose. The streptidine moiety is synthesized via myo-inositol, which is then oxidized at C-1 and transaminated to give scyllo-inosamine. After phosphorylation, the compound is transamidinated by arginine. The same procedure is repeated at the C-3 position. The streptose moiety is made from D-glucose via a dTDP-glucose pathway. The exact biosynthetic route for the N-methyl-L-glucosamine moiety is unknown, though the biosynthetic gene cluster have been proposed.

## dTDP-L-Rha biosynthesis, Glc-1P => dTDP-L-Rha (module M00793, complete in this genome)
1. D-Glucose 1-phosphate => dTDP-glucose. dTTP + D-Glucose 1-phosphate <=> Diphosphate + dTDP-glucose (R02328, EC 2.7.7.24). Catalysed by glucose-1-phosphate thymidylyltransferase: rfbA (MT0348).
2. dTDP-glucose => dTDP-4-oxo-6-deoxy-D-glucose. dTDP-glucose <=> dTDP-4-oxo-6-deoxy-D-glucose + H2O (R06513, EC 4.2.1.46). Catalysed by dTDP-glucose 4,6-dehydratase: rfbB (MT3570).
3. dTDP-4-oxo-6-deoxy-D-glucose <=> dTDP-4-dehydro-beta-L-rhamnose (R06514, EC 5.1.3.13). Catalysed by dTDP-4-dehydrorhamnose 3,5-epimerase: strM (MT3571).
4. dTDP-4-dehydro-beta-L-rhamnose => dTDP-L-rhamnose. dTDP-L-rhamnose + NADP+ <=> dTDP-4-dehydro-beta-L-rhamnose + NADPH + H+ (R02777, EC 1.1.1.133). Catalysed by dTDP-4-dehydrorhamnose reductase: strL (MT3366).

## Further reactions
* D-Glucose 1-phosphate <=> D-Glucose 6-phosphate (R08639, EC 5.4.2.2). Catalysed by phosphoglucomutase: pgmA (MT3153).
* D-Glucose 6-phosphate <=> 1D-myo-Inositol 3-phosphate (R07324, EC 5.5.1.4). Catalysed by myo-inositol-1-phosphate synthase: MT0052.
* 1D-myo-Inositol 3-phosphate => myo-Inositol. 1D-myo-Inositol 3-phosphate + H2O <=> myo-Inositol + Orthophosphate (R01187, EC 3.1.3.25). Catalysed by myo-inositol-1(or 4)-monophosphatase: MT1640, MT2775.
* D-Glucose => D-Glucose 6-phosphate. ATP + D-Glucose <=> ADP + D-Glucose 6-phosphate (R00299, EC 2.7.1.2). Catalysed by glucokinase: MT0679.

## Compounds on the reference map, across all species
D-Glucose; D-Glucose 6-phosphate; D-Glucose 1-phosphate; myo-Inositol; Streptomycin; dTDP-4-dehydro-beta-L-rhamnose; 2,4,6/3,5-Pentahydroxycyclohexanone; dTDP-glucose; Streptidine 6-phosphate; Streptomycin 6-phosphate; 1-Amino-1-deoxy-scyllo-inositol; Dihydrostreptomycin 6-phosphate; 1-Amino-1-deoxy-scyllo-inositol 4-phosphate; 1-Guanidino-1-deoxy-scyllo-inositol 4-phosphate; 1D-1-Guanidino-3-amino-1,3-dideoxy-scyllo-inositol; dTDP-L-rhamnose; dTDP-L-dihydrostreptose; 1D-myo-Inositol 3-phosphate; 1-Guanidino-1-deoxy-scyllo-inositol; 1D-1-Guanidino-1-deoxy-3-dehydro-scyllo-inositol; O-(1->4)-alpha-L-Dihydrostreptosyl-streptidine 6-phosphate; NDP-N-methyl-L-glucosamine; N1-Amidinostreptamine 6-phosphate; dTDP-4-oxo-6-deoxy-D-glucose

## Modules complete in this genome
* dTDP-L-Rha biosynthesis, Glc-1P => dTDP-L-Rha (M00793)

## Drugs
* Streptomycin (INN)

## Related pathways
* Polyketide sugar unit biosynthesis
